One subsystem of AGORA2 Acinetobacter baumannii AB 2007 09 110 01 7, a genome-scale metabolic model of Acinetobacter baumannii AB 2007 09 110 01 7, version 2.01: 24 reactions and 19 genes.

1. 4-amino-4-deoxychorismate synthase, EC 2.6.1.85
   chorismate + L-glutamine → 4-amino-4-deoxychorismate + L-glutamate  (cytosol)
   Genes: 1221252.3.1635_22.peg or 1221252.3.3264_21.peg

2. 4-aminobenzoate synthase, EC 4.1.3.38
   4-amino-4-deoxychorismate → 4-Aminobenzoate + proton + Pyruvate  (cytosol)
   Genes: 1221252.3.2273.peg

3. dihydropteroate synthase, EC 2.5.1.15
   2-Amino-4-hydroxy-6-hydroxymethyl-7,8-dihydropteridine + 4-Aminobenzoate → Dihydropteroate + Water  (cytosol)
   Genes: B748_RS0114365

4. dihydrofolate synthase, EC 6.3.2.12
   ATP + Dihydropteroate + L-glutamate → ADP + 7,8-Dihydrofolate + proton + hydrogenphosphate  (cytosol)
   Genes: 1221252.3.89_11_19.peg

5. dihydrofolate reductase, EC 1.5.1.3
   7,8-Dihydrofolate + Nicotinamide adenine dinucleotide phosphate ⇌ Folate + Nicotinamide adenine dinucleotide phosphate - reduced  (cytosol)
   Genes: B748_RS0113150

6. Dihydrofolate Reductase, EC 1.5.1.3
   7,8-Dihydrofolate + proton + Nicotinamide adenine dinucleotide phosphate - reduced ⇌ Nicotinamide adenine dinucleotide phosphate + 5,6,7,8-Tetrahydrofolate  (cytosol)
   Genes: 1221252.3.2541_12.peg

7. TetrahydrofolateL-glutamate gamma-ligase (ADP-forming), EC 6.3.2.17
   ATP + L-glutamate + 5,6,7,8-Tetrahydrofolate → ADP + proton + hydrogenphosphate + Tetrahydrofolyl-[Glu](2)  (cytosol)
   Genes: 1221252.3.89_11_19.peg

8. dihydropteroate synthase, EC 2.5.1.15
   2-Amino-4-hydroxy-6-hydroxymethyl-7,8-dihydropteridine diphosphate + 4-Aminobenzoate → Dihydropteroate + Diphosphate  (cytosol)
   Genes: 1221252.3.2778.peg

9. Folylpolyglutamate Synthetase (10Fthf), EC 6.3.2.17
   10-Formyltetrahydrofolate + ATP + 4 L-glutamate → 10-formyltetrahydrofolate-[Glu](5) + ADP + 3 Water + proton + hydrogenphosphate  (cytosol)
   Genes: B748_RS0100465 and B748_RS0100465

10. alkaline phosphatase (Dihydroneopterin), EC 3.1.3.1
   7,8-dihydroneopterin 3-triphosphate(4-) + 3 Water → Dihydroneopterin + 2 proton + 3 hydrogenphosphate  (cytosol)
   Genes: B748_RS0113185

11. dihydroneopterin aldolase, EC 4.1.2.25
   Dihydroneopterin → 2-Amino-4-hydroxy-6-hydroxymethyl-7,8-dihydropteridine + glycolaldehyde  (cytosol)
   Genes: 1221252.3.2670_7.peg

12. 2-amino-4-hydroxy-6-hydroxymethyldihydropteridine diphosphokinase, EC 2.7.6.3
   2-Amino-4-hydroxy-6-hydroxymethyl-7,8-dihydropteridine + ATP → 2-Amino-4-hydroxy-6-hydroxymethyl-7,8-dihydropteridine diphosphate + AMP + proton  (cytosol)
   Genes: 1221252.3.2671.peg or 1221252.3.2750.peg

13. Meso-diaminopimelate D-dehydrogenase, EC 1.4.1.16
   meso-2,6-Diaminoheptanedioate + Water + Nicotinamide adenine dinucleotide phosphate ⇌ proton + L-2-Amino-6-oxopimelate + Nicotinamide adenine dinucleotide phosphate - reduced + Ammonium  (cytosol)
   Genes: 1221252.3.486.peg

14. Dihydroneopterin triphosphate pyrophosphatase, EC 3.6.1.-
   7,8-dihydroneopterin 3-triphosphate(4-) + Water → Dihydroneopterin monophosphate + proton + Diphosphate  (cytosol)

15. Dihydroneopterin monophosphate dephosphorylase, EC 3.6.1.-
   Dihydroneopterin monophosphate + Water → Dihydroneopterin + hydrogenphosphate  (cytosol)

16. 5-Formethyltetrahydrofolate Cyclo-Ligase, EC 6.3.3.2
   5-formyltetrahydrofolate(2-) + ATP → ADP + 5,10-Methenyltetrahydrofolate + hydrogenphosphate  (cytosol)
   Genes: B748_RS0109170

17. Methenyltetrahydrofolate Cyclohydrolase, EC 3.5.4.9
   Water + 5,10-Methenyltetrahydrofolate ⇌ 10-Formyltetrahydrofolate + proton  (cytosol)
   Genes: B748_RS0114400 and B748_RS0114400

18. formyltetrahydrofolate deformylase, EC 3.5.1.10
   10-Formyltetrahydrofolate + Water → Formate + proton + 5,6,7,8-Tetrahydrofolate  (cytosol)
   Genes: B748_RS0113120

19. Methylenetetrahydrofolate Dehydrogenase (NADP), EC 1.5.1.5
   5,10-Methylenetetrahydrofolate + Nicotinamide adenine dinucleotide phosphate ⇌ 5,10-Methenyltetrahydrofolate + Nicotinamide adenine dinucleotide phosphate - reduced  (cytosol)
   Genes: B748_RS0114400 and B748_RS0114400

20. methylenetetrahydrofolate reductase NADPH2, EC 1.5.1.20
   5-Methyltetrahydrofolate + Nicotinamide adenine dinucleotide phosphate ⇌ 2 proton + 5,10-Methylenetetrahydrofolate + Nicotinamide adenine dinucleotide phosphate - reduced  (cytosol)
   Genes: B748_RS0116965

21. GTP 7, 8-8, 9-Dihydrolase, EC 3.5.4.16
   GTP + Water → Formamidopyrimidine nucleoside triphosphate  (cytosol)
   Genes: B748_RS0116830

22. Formamidopyrimidine Nucleoside Triphosphate 7, 8-8, 9-Dihydrolase, EC 3.5.4.16
   Formamidopyrimidine nucleoside triphosphate + Water → 2,5-Diaminopyrimidine nucleoside triphosphate + Formate + proton  (cytosol)
   Genes: B748_RS0116830

23. GTP 7, 8-8, 9-Dihydrolase, EC 3.5.4.16
   2,5-Diaminopyrimidine nucleoside triphosphate → 2,5-Diamino-6-(5-triphosphoryl-3,4-trihydroxy-2-oxopentyl)- amino-4-oxopyrimidine  (cytosol)
   Genes: B748_RS0116830

24. 2-Amino-4-Hydroxy-6- (Erythro-1, 2, 3-Trihydroxypropyl) Dihydropteridine Triphosphate 7, 8-8, 9-Dihydrolase, EC 3.5.4.16
   7,8-dihydroneopterin 3-triphosphate(4-) + Water → 2,5-Diamino-6-(5-triphosphoryl-3,4-trihydroxy-2-oxopentyl)- amino-4-oxopyrimidine  (cytosol)
   Genes: B748_RS0116830

Genes: 1221252.3.2273.peg, 1221252.3.1635_22.peg, 1221252.3.3264_21.peg, B748_RS0113185, 1221252.3.486.peg, B748_RS0113150, 1221252.3.2541_12.peg, 1221252.3.89_11_19.peg, 1221252.3.2670_7.peg, B748_RS0114365, 1221252.3.2778.peg, B748_RS0100465, B748_RS0109170, B748_RS0113120, 1221252.3.2671.peg, 1221252.3.2750.peg, B748_RS0116965, B748_RS0114400, B748_RS0116830

Subsystem: Folate metabolism